Glycerophospholipid metabolism in Staphylococcus aureus M1520 (part 1 of 2)
Subsystem of AGORA2 Staphylococcus aureus M1520, a genome-scale metabolic model of Staphylococcus aureus M1520, version 2.01. It holds 160 reactions and 22 genes.

1. 14-methyl-hexa-decanoyl-ACP[acyl-carrier-protein] transferase, EC 2.3.1.180
   14-methyl-hexa-decanoyl-ACP + CoA <=> acyl carrier protein + fa12coa,Anteiso-C17:0 CoA Anteisoheptadecanoyl-CoA  (cytosol)
   Genes: UEC_RS12110
   MetaNetX MNXR53361

2. 2-methylbutanoyl-CoA[acyl-carrier-protein] transferase, EC 2.3.1.180
   2-methylbutanoyl-CoA(4-) + acyl carrier protein <=> 2-methylbutanoyl-ACP,2-methylbutyryl-ACP + CoA  (cytosol)
   Genes: UEC_RS12110
   MetaNetX MNXR53357

3. 12-methyl-tetra-decanoyl-ACP[acyl-carrier-protein] transferase, EC 2.3.1.180
   12-methyl-tetra-decanoyl-ACP + CoA <=> acyl carrier protein + fa4coa,Anteiso-C15:0 CoA Anteisopentadecanoyl-CoA  (cytosol)
   Genes: UEC_RS12110
   MetaNetX MNXR53360

4. 2-methylpropionyl-CoA[acyl-carrier-protein] transferase, EC 2.3.1.180
   acyl carrier protein + isobutyryl-CoA(4-) <=> 2-methylpropionyl-ACP,isobutyryl-ACP + CoA  (cytosol)
   Genes: UEC_RS12110
   MetaNetX MNXR53359

5. 14-methyl-pentadecanoyl-ACP[acyl-carrier-protein] transferase, EC 2.3.1.180
   14-methyl-pentadecanoyl-ACP + CoA <=> acyl carrier protein + fa6coa,Iso-C16:0 CoA Isohexadecanoyl-CoA  (cytosol)
   Genes: UEC_RS12110
   MetaNetX MNXR53365

6. 15-methyl-hexa-decanoyl-ACP[acyl-carrier-protein] transferase, EC 2.3.1.180
   15-methyl-hexa-decanoyl-ACP + CoA <=> acyl carrier protein + fa11coa, Iso-C17:0 CoA Isoheptadecanoyl-CoA  (cytosol)
   Genes: UEC_RS12110
   MetaNetX MNXR53363

7. 13-methyl-tetra-decanoyl-ACP[acyl-carrier-protein] transferase, EC 2.3.1.180
   13-methyl-tetra-decanoyl-ACP + CoA <=> acyl carrier protein + fa3coa,Iso-C15:0 CoA Isopentadecanoyl-CoA  (cytosol)
   Genes: UEC_RS12110
   MetaNetX MNXR53362

8. 12-methyl-tridecanoyl-ACP[acyl-carrier-protein] transferase, EC 2.3.1.180
   12-methyl-tridecanoyl-ACP + CoA <=> acyl carrier protein + fa1coa,Iso-C14:0 CoA Isotetradecanoyl-CoA  (cytosol)
   Genes: UEC_RS12110
   MetaNetX MNXR53364

9. 3-methylbutanoyl-CoA[acyl-carrier-protein] transferase, EC 2.3.1.180
   acyl carrier protein + Isovaleryl-CoA <=> 3-methylbutanoyl-ACP,isovaleryl-ACP + CoA  (cytosol)
   Genes: UEC_RS12110
   MetaNetX MNXR53358

10. hexadecanoyl-ACP[acyl-carrier-protein] transferase, EC 2.3.1.180
   CoA + Palmitoyl-ACP (n-C16:0ACP) <=> acyl carrier protein + Palmitoyl-CoA (n-C16:0CoA)  (cytosol)
   Genes: UEC_RS12110
   MetaNetX MNXR78083

11. stearyl-ACP[acyl-carrier-protein] transferase, EC 2.3.1.180
   CoA + Octadecanoyl-ACP (n-C18:0ACP) <=> acyl carrier protein + Stearoyl-CoA (n-C18:0CoA)  (cytosol)
   Genes: UEC_RS12110
   MetaNetX MNXR53368

12. tetradecanoyl-ACP[acyl-carrier-protein] transferase, EC 2.3.1.180
   CoA + Myristoyl-ACP (n-C14:0ACP) <=> acyl carrier protein + Tetradecanoyl-CoA (n-C14:0CoA)  (cytosol)
   Genes: UEC_RS12110
   MetaNetX MNXR53366

13. myristoyl-1-acylglycerol-3-phosphate O-acyltransferase, EC 2.3.1.51
   1-tetradecanoyl-sn-glycerol 3-phosphate + Tetradecanoyl-CoA (n-C14:0CoA) => CoA + 1,2-ditetradecanoyl-sn-glycerol 3-phosphate  (cytosol)
   Genes: UEC_RS14840
   MetaNetX MNXR94333

14. CDP-diacylglycerol synthetase (n-C14:0), EC 2.7.7.41
   CTP + H+ + 1,2-ditetradecanoyl-sn-glycerol 3-phosphate => CDP-1,2-ditetradecanoylglycerol + Diphosphate  (cytosol)
   Genes: UEC_RS12270
   MetaNetX MNXR82152

15. Phosphatidylglycerol synthase (n-C14:0), EC 2.7.8.5
   CDP-1,2-ditetradecanoylglycerol + Glycerol 3-phosphate => CMP + H+ + Phosphatidylglycerophosphate (ditetradecanoyl, n-C14:0)  (cytosol)
   Genes: UEC_RS12380
   MetaNetX MNXR69693

16. stearoyl-1-acylglycerol-3-phosphate O-acyltransferase, EC 2.3.1.51
   1-octadecanoyl-sn-glycerol 3-phosphate + Stearoyl-CoA (n-C18:0CoA) => CoA + 1,2-dioctadecanoyl-sn-glycerol 3-phosphate  (cytosol)
   Genes: UEC_RS14840
   MetaNetX MNXR94334

17. CDP-diacylglycerol synthetase (n-C18:0), EC 2.7.7.41
   CTP + H+ + 1,2-dioctadecanoyl-sn-glycerol 3-phosphate => CDP-1,2-dioctadecanoylglycerol + Diphosphate  (cytosol)
   Genes: UEC_RS12270
   MetaNetX MNXR82154

18. Phosphatidylglycerol synthase (n-C18:0), EC 2.7.8.5
   CDP-1,2-dioctadecanoylglycerol + Glycerol 3-phosphate => CMP + H+ + Phosphatidylglycerophosphate (dioctadecanoyl, n-C18:0)  (cytosol)
   Genes: UEC_RS12380
   MetaNetX MNXR69698

19. phosphatidylglycerol phosphate phosphatase (n-C18:0), EC 3.1.3.27
   H2O + Phosphatidylglycerophosphate (dioctadecanoyl, n-C18:0) => Phosphatidylglycerol (dioctadecanoyl, n-C18:0) + phosphate  (cytosol)
   MetaNetX MNXR69686

20. stearoyl-cardiolipin synthase, EC 2.7.8.-
   2 Phosphatidylglycerol (dioctadecanoyl, n-C18:0) <=> cardiolipin (tetraoctadecanoyl, n-C18:0) + Glycerol  (cytosol)
   Genes: UEC_RS12560 or UEC_RS16690
   MetaNetX MNXR80555

21. myristoyl-cardiolipin synthase, EC 2.7.8.-
   2 Phosphatidylglycerol (ditetradecanoyl, n-C14:0) <=> cardiolipin (tetratetradecanoyl, n-C14:0) + Glycerol  (cytosol)
   Genes: UEC_RS16690 or UEC_RS12560
   MetaNetX MNXR94338

22. palmitoyl-cardiolipin synthase, EC 2.7.8.-
   2 Phosphatidylglycerol (dihexadecanoyl, n-C16:0) <=> cardiolipin (tetrahexadecanoyl, n-C16:0) + Glycerol  (cytosol)
   Genes: UEC_RS16690 or UEC_RS12560
   MetaNetX MNXR80553

23. anteisopentadecanoyl-cardiolipin synthase, EC 2.7.8.-
   2 Phosphatidylglycerol (12-methyl-tetradecanoyl, anteiso-C15) <=> cardiolipin (12-methyl-tetradecanoyl, anteiso-C15) + Glycerol  (cytosol)
   Genes: UEC_RS16690 or UEC_RS12560
   MetaNetX MNXR80560

24. anteisoheptadecanoyl-cardiolipin synthase, EC 2.7.8.-
   2 Phosphatidylglycerol (14-methyl-hexadecanoyl, anteiso-C17) <=> cardiolipin (14-methyl-hexadecanoyl, anteiso-C17) + Glycerol  (cytosol)
   Genes: UEC_RS16690 or UEC_RS12560
   MetaNetX MNXR80557

25. isotetradecanoyl-cardiolipin synthase, EC 2.7.8.-
   2 Phosphatidylglycerol (12-methyltridecanoyl, iso-C14) <=> cardiolipin (12-methyl-tridecanoyl, iso-C14) + Glycerol  (cytosol)
   Genes: UEC_RS12560 or UEC_RS16690
   MetaNetX MNXR80558

26. isopentadecanoyl-cardiolipin synthase, EC 2.7.8.-
   2 Phosphatidylglycerol (13-methyltetradecanoyl, iso-C15) <=> cardiolipin (13-methyl-tetradecanoyl, iso-C15) + Glycerol  (cytosol)
   Genes: UEC_RS12560 or UEC_RS16690
   MetaNetX MNXR80559

27. isohexadecanoyl-cardiolipin synthase, EC 2.7.8.-
   2 Phosphatidylglycerol (14-methylpentadecanoyl, iso-C16) <=> cardiolipin (14-methyl-pentadecanoyl, iso-C16) + Glycerol  (cytosol)
   Genes: UEC_RS16690 or UEC_RS12560
   MetaNetX MNXR80561

28. isoheptadecanoyl-cardiolipin synthase, EC 2.7.8.-
   2 Phosphatidylglycerol (15-methyl-hexadecanoyl, iso-C17) <=> cardiolipin (15-methyl-hexadecanoyl, iso-C17) + Glycerol  (cytosol)
   Genes: UEC_RS12560 or UEC_RS16690
   MetaNetX MNXR80556

29. Glycerol Kinase, EC 2.7.1.30
   ATP + Glycerol => ADP + Glycerol 3-phosphate + H+  (cytosol)
   Genes: UEC_RS12460
   Rhea 21647; KEGG R00847; MetaNetX MNXR100348

30. glycerol-3-phosphate acyltransferase (C12:0), EC 2.3.1.15
   Dodecanoyl-ACP (n-C12:0ACP) + Glycerol 3-phosphate => 1-acyl-sn-glycerol 3-phosphate(2-) + acyl carrier protein  (cytosol)
   Genes: UEC_RS12730 and UEC_RS12105
   MetaNetX MNXR55513

31. 1-tetradecanoyl-sn-glycerol 3-phosphate O-acyltransferase (n-C12:0), EC 2.3.1.51
   1-acyl-sn-glycerol 3-phosphate(2-) + Dodecanoyl-ACP (n-C12:0ACP) => acyl carrier protein + 1,2-didodecanoyl-sn-glycerol 3-phosphate  (cytosol)
   Genes: UEC_RS14840
   MetaNetX MNXR68311

32. CDP-diacylglycerol synthetase (n-C12:0), EC 2.7.7.41
   CTP + H+ + 1,2-didodecanoyl-sn-glycerol 3-phosphate => CDP-1,2-didodecanoylglycerol + Diphosphate  (cytosol)
   Genes: UEC_RS12270
   MetaNetX MNXR68647

33. Phosphatidylglycerol synthase (n-C12:0), EC 2.7.8.5
   CDP-1,2-didodecanoylglycerol + Glycerol 3-phosphate => CMP + H+ + Phosphatidylglycerophosphate (didodecanoyl, n-C12:0)  (cytosol)
   Genes: UEC_RS12380
   MetaNetX MNXR69692

34. Lysophospholipase L1 (2-acylglycerophosphotidate, n-C12:0), EC 3.1.1.5
   1-acyl-sn-glycerol 3-phosphate(2-) + H2O => laurate + Glycerol 3-phosphate + H+  (cytosol)
   Genes: UEC_RS12470 or UEC_RS15020
   MetaNetX MNXR3269

35. glycerol-3-phosphate acyltransferase (C14:0), EC 2.3.1.15
   Glycerol 3-phosphate + Myristoyl-ACP (n-C14:0ACP) => 1-tetradecanoyl-sn-glycerol 3-phosphate + acyl carrier protein  (cytosol)
   Genes: UEC_RS12730 and UEC_RS12105
   MetaNetX MNXR69065

36. 1-tetradecanoyl-sn-glycerol 3-phosphate O-acyltransferase (n-C14:0), EC 2.3.1.51
   1-tetradecanoyl-sn-glycerol 3-phosphate + Myristoyl-ACP (n-C14:0ACP) => acyl carrier protein + 1,2-ditetradecanoyl-sn-glycerol 3-phosphate  (cytosol)
   Genes: UEC_RS14840
   MetaNetX MNXR81582

37. Lysophospholipase L1 (2-acylglycerophosphotidate, n-C14:0), EC 3.1.1.5
   1-tetradecanoyl-sn-glycerol 3-phosphate + H2O => Glycerol 3-phosphate + H+ + tetradecanoate (n-C14:0)  (cytosol)
   Genes: UEC_RS15020 or UEC_RS12470
   MetaNetX MNXR3270

38. glycerol-3-phosphate acyltransferase (C14:1), EC 2.3.1.15
   Glycerol 3-phosphate + cis-tetradec-7-enoyl-[acyl-carrier protein] (n-C14:1) => 1-tetradec-7-enoyl-sn-glycerol 3-phosphate + acyl carrier protein  (cytosol)
   Genes: UEC_RS12105 and UEC_RS12730
   MetaNetX MNXR69066

39. 1-tetradec-7-enoyl-sn-glycerol 3-phosphate O-acyltransferase (n-C14:1), EC 2.3.1.51
   1-tetradec-7-enoyl-sn-glycerol 3-phosphate + cis-tetradec-7-enoyl-[acyl-carrier protein] (n-C14:1) => acyl carrier protein + 1,2-ditetradec-7-enoyl-sn-glycerol 3-phosphate  (cytosol)
   Genes: UEC_RS14840
   MetaNetX MNXR68313

40. CDP-diacylglycerol synthetase (n-C14:1), EC 2.7.7.41
   CTP + H+ + 1,2-ditetradec-7-enoyl-sn-glycerol 3-phosphate => CDP-1,2-ditetradec-7-enoylglycerol + Diphosphate  (cytosol)
   Genes: UEC_RS12270
   MetaNetX MNXR68649

41. Phosphatidylglycerol synthase (n-C14:1), EC 2.7.8.5
   CDP-1,2-ditetradec-7-enoylglycerol + Glycerol 3-phosphate => CMP + H+ + Phosphatidylglycerophosphate (ditetradec-7-enoyl, n-C14:1)  (cytosol)
   Genes: UEC_RS12380
   MetaNetX MNXR69694

42. Lysophospholipase L1 (2-acylglycerophosphotidate, n-C14:1), EC 3.1.1.5
   1-tetradec-7-enoyl-sn-glycerol 3-phosphate + H2O => Glycerol 3-phosphate + H+ + tetradecenoate (n-C14:1)  (cytosol)
   Genes: UEC_RS12470 or UEC_RS15020
   MetaNetX MNXR69333

43. glycerol-3-phosphate acyltransferase (C16:0), EC 2.3.1.15
   Glycerol 3-phosphate + Palmitoyl-ACP (n-C16:0ACP) => 1-hexadecanoyl-sn-glycerol 3-phosphate + acyl carrier protein  (cytosol)
   Genes: UEC_RS12105 and UEC_RS12730
   MetaNetX MNXR69067

44. palmitoyl-1-acylglycerol-3-phosphate O-acyltransferase, EC 2.3.1.51
   1-hexadecanoyl-sn-glycerol 3-phosphate + Palmitoyl-CoA (n-C16:0CoA) => CoA + 1,2-dihexadecanoyl-sn-glycerol 3-phosphate  (cytosol)
   Genes: UEC_RS14840
   MetaNetX MNXR94332

45. CDP-diacylglycerol synthetase (n-C16:0), EC 2.7.7.41
   CTP + H+ + 1,2-dihexadecanoyl-sn-glycerol 3-phosphate => CDP-1,2-dihexadecanoylglycerol + Diphosphate  (cytosol)
   Genes: UEC_RS12270
   MetaNetX MNXR82153

46. Phosphatidylglycerol synthase (n-C16:0), EC 2.7.8.5
   CDP-1,2-dihexadecanoylglycerol + Glycerol 3-phosphate => CMP + H+ + Phosphatidylglycerophosphate (dihexadecanoyl, n-C16:0)  (cytosol)
   Genes: UEC_RS12380
   MetaNetX MNXR69695

47. 1-hexadecanoyl-sn-glycerol 3-phosphate O-acyltransferase (n-C16:0), EC 2.3.1.51
   1-hexadecanoyl-sn-glycerol 3-phosphate + Palmitoyl-ACP (n-C16:0ACP) => acyl carrier protein + 1,2-dihexadecanoyl-sn-glycerol 3-phosphate  (cytosol)
   Genes: UEC_RS14840
   MetaNetX MNXR81583

48. Lysophospholipase L1 (2-acylglycerophosphotidate, n-C16:0), EC 3.1.1.5
   1-hexadecanoyl-sn-glycerol 3-phosphate + H2O => Glycerol 3-phosphate + H+ + Hexadecanoate (n-C16:0)  (cytosol)
   Genes: UEC_RS12470 or UEC_RS15020
   MetaNetX MNXR69334

49. glycerol-3-phosphate acyltransferase (C16:1), EC 2.3.1.15
   Glycerol 3-phosphate + cis-hexadec-9-enoyl-[acyl-carrier protein] (n-C16:1) => 1-hexadec-9-enoyl-sn-glycerol 3-phosphate + acyl carrier protein  (cytosol)
   Genes: UEC_RS12730 and UEC_RS12105
   MetaNetX MNXR82925

50. 1-hexadec-7-enoyl-sn-glycerol 3-phosphate O-acyltransferase (n-C16:1), EC 2.3.1.51
   1-hexadec-9-enoyl-sn-glycerol 3-phosphate + cis-hexadec-9-enoyl-[acyl-carrier protein] (n-C16:1) => acyl carrier protein + 1,2-dihexadec-9-enoyl-sn-glycerol 3-phosphate  (cytosol)
   Genes: UEC_RS14840
   MetaNetX MNXR81585

51. CDP-diacylglycerol synthetase (n-C16:1), EC 2.7.7.41
   CTP + H+ + 1,2-dihexadec-9-enoyl-sn-glycerol 3-phosphate => CDP-1,2-dihexadec-9-enoylglycerol + Diphosphate  (cytosol)
   Genes: UEC_RS12270
   MetaNetX MNXR68652

52. Phosphatidylglycerol synthase (n-C16:1), EC 2.7.8.5
   CDP-1,2-dihexadec-9-enoylglycerol + Glycerol 3-phosphate => CMP + H+ + Phosphatidylglycerophosphate (dihexadec-9-enoyl, n-C16:1)  (cytosol)
   Genes: UEC_RS12380
   MetaNetX MNXR69697

53. Lysophospholipase L1 (2-acylglycerophosphotidate, n-C16:1), EC 3.1.1.5
   1-hexadec-9-enoyl-sn-glycerol 3-phosphate + H2O => Glycerol 3-phosphate + H+ + Hexadecenoate (n-C16:1)  (cytosol)
   Genes: UEC_RS15020 or UEC_RS12470
   MetaNetX MNXR80380

54. glycerol-3-phosphate acyltransferase (C18:0), EC 2.3.1.15
   Glycerol 3-phosphate + Octadecanoyl-ACP (n-C18:0ACP) => 1-octadecanoyl-sn-glycerol 3-phosphate + acyl carrier protein  (cytosol)
   Genes: UEC_RS12730 and UEC_RS12105
   MetaNetX MNXR82926

55. 1-octadecanoyl-sn-glycerol 3-phosphate O-acyltransferase (n-C18:0), EC 2.3.1.51
   1-octadecanoyl-sn-glycerol 3-phosphate + Octadecanoyl-ACP (n-C18:0ACP) => acyl carrier protein + 1,2-dioctadecanoyl-sn-glycerol 3-phosphate  (cytosol)
   Genes: UEC_RS14840
   MetaNetX MNXR81586

56. Phosphatidate phosphatase (n-C18:0), EC 3.1.3.4
   H2O + 1,2-dioctadecanoyl-sn-glycerol 3-phosphate => 1,2-Diacyl-sn-glycerol (dioctadecanoyl, n-C18:0) + phosphate  (cytosol)
   MetaNetX MNXR94236

57. diacylglycerol kinase (n-C18:0), EC 2.7.1.107
   1,2-Diacyl-sn-glycerol (dioctadecanoyl, n-C18:0) + ATP => ADP + H+ + 1,2-dioctadecanoyl-sn-glycerol 3-phosphate  (cytosol)
   Genes: UEC_RS14080
   MetaNetX MNXR94183

58. Lysophospholipase L1 (2-acylglycerophosphotidate, n-C18:0), EC 3.1.1.5
   1-octadecanoyl-sn-glycerol 3-phosphate + H2O => Glycerol 3-phosphate + H+ + octadecanoate (n-C18:0)  (cytosol)
   Genes: UEC_RS12470 or UEC_RS15020
   MetaNetX MNXR69336

59. glycerol-3-phosphate acyltransferase (C18:1), EC 2.3.1.15
   Glycerol 3-phosphate + cis-octadec-11-enoyl-[acyl-carrier protein] (n-C18:1) => 1-octadec-11-enoyl-sn-glycerol 3-phosphate + acyl carrier protein  (cytosol)
   Genes: UEC_RS12730 and UEC_RS12105
   MetaNetX MNXR82928

60. 1-octadec-7-enoyl-sn-glycerol 3-phosphate O-acyltransferase (n-C18:1), EC 2.3.1.51
   1-octadec-11-enoyl-sn-glycerol 3-phosphate + cis-octadec-11-enoyl-[acyl-carrier protein] (n-C18:1) => acyl carrier protein + 1,2-dioctadec-11-enoyl-sn-glycerol 3-phosphate  (cytosol)
   Genes: UEC_RS14840
   MetaNetX MNXR81588

61. CDP-diacylglycerol synthetase (n-C18:1), EC 2.7.7.41
   CTP + H+ + 1,2-dioctadec-11-enoyl-sn-glycerol 3-phosphate => CDP-1,2-dioctadec-11-enoylglycerol + Diphosphate  (cytosol)
   Genes: UEC_RS12270
   MetaNetX MNXR68654

62. Phosphatidylglycerol synthase (n-C18:1), EC 2.7.8.5
   CDP-1,2-dioctadec-11-enoylglycerol + Glycerol 3-phosphate => CMP + H+ + Phosphatidylglycerophosphate (dioctadec-11-enoyl, n-C18:1)  (cytosol)
   Genes: UEC_RS12380
   MetaNetX MNXR69699

63. Lysophospholipase L1 (2-acylglycerophosphotidate, n-C18:1), EC 3.1.1.5
   1-octadec-11-enoyl-sn-glycerol 3-phosphate + H2O => Glycerol 3-phosphate + H+ + octadecenoate (n-C18:1)  (cytosol)
   Genes: UEC_RS15020 or UEC_RS12470
   MetaNetX MNXR69337

64. anteisopentadecanoyl-glycerol-3-phosphate O-acyltransferase, EC 2.3.1.15
   fa4coa,Anteiso-C15:0 CoA Anteisopentadecanoyl-CoA + Glycerol 3-phosphate + H+ => 1-anteisopentadecanoyl-sn-glycerol 3-phosphate (12-methyl-tetradecanoyl, anteiso-C15) + CoA  (cytosol)
   Genes: UEC_RS12105 and UEC_RS12730
   MetaNetX MNXR28666

65. anteisopentadecanoyl-1-acylglycerol-3-phosphate O-acyltransferase, EC 2.3.1.51
   1-anteisopentadecanoyl-sn-glycerol 3-phosphate (12-methyl-tetradecanoyl, anteiso-C15) + fa4coa,Anteiso-C15:0 CoA Anteisopentadecanoyl-CoA => CoA + H+ + 1,2-dianteisopentadecanoyl-sn-glycerol 3-phosphate (12-methyl-tetradecanoyl, anteiso-C15)  (cytosol)
   Genes: UEC_RS14840
   MetaNetX MNXR28675

66. anteisopentadecanoyl-phosphatidate cytidylyltransferase, EC 2.7.7.41
   CTP + H+ + 1,2-dianteisopentadecanoyl-sn-glycerol 3-phosphate (12-methyl-tetradecanoyl, anteiso-C15) => CDP-1,2-dianteisopentadecanoylglycerol (12-methyl-tetradecanoyl, anteiso-C15) + Diphosphate  (cytosol)
   Genes: UEC_RS12270
   MetaNetX MNXR80505

67. anteisopentadecanoyl-CDPdiacylglycerolsn-glycerol-3-phosphate 3-phosphatidyltransferase, EC 2.7.8.5
   CDP-1,2-dianteisopentadecanoylglycerol (12-methyl-tetradecanoyl, anteiso-C15) + Glycerol 3-phosphate => CMP + H+ + Phosphatidylglycerophosphate (12-methyl-tetradecanoyl, anteiso-C15)  (cytosol)
   Genes: UEC_RS12380
   MetaNetX MNXR28720

68. anteisoheptadecanoyl-glycerol-3-phosphate O-acyltransferase, EC 2.3.1.15
   fa12coa,Anteiso-C17:0 CoA Anteisoheptadecanoyl-CoA + Glycerol 3-phosphate => 1-anteisoheptadecanoyl-sn-glycerol 3-phosphate (14-methyl-hexadecanoyl, anteiso-C17) + CoA  (cytosol)
   Genes: UEC_RS12105 and UEC_RS12730
   MetaNetX MNXR28663

69. anteisoheptadecanoyl-1-acylglycerol-3-phosphate O-acyltransferase, EC 2.3.1.51
   1-anteisoheptadecanoyl-sn-glycerol 3-phosphate (14-methyl-hexadecanoyl, anteiso-C17) + fa12coa,Anteiso-C17:0 CoA Anteisoheptadecanoyl-CoA => CoA + 1,2-dianteisoheptadecanoyl-sn-glycerol 3-phosphate (14-methyl-hexadecanoyl, anteiso-C17)  (cytosol)
   Genes: UEC_RS14840
   MetaNetX MNXR28671

70. anteisoheptadecanoyl-phosphatidate cytidylyltransferase, EC 2.7.7.41
   CTP + H+ + 1,2-dianteisoheptadecanoyl-sn-glycerol 3-phosphate (14-methyl-hexadecanoyl, anteiso-C17) => CDP-1,2-dianteisoheptadecanoylglycerol (14-methyl-hexadecanoyl, anteiso-C17) + Diphosphate  (cytosol)
   Genes: UEC_RS12270
   MetaNetX MNXR80502

71. anteisoheptadecanoyl-CDPdiacylglycerolsn-glycerol-3-phosphate 3-phosphatidyltransferase, EC 2.7.8.5
   CDP-1,2-dianteisoheptadecanoylglycerol (14-methyl-hexadecanoyl, anteiso-C17) + Glycerol 3-phosphate => CMP + H+ + Phosphatidylglycerophosphate (14-methyl-hexadecanoyl, anteiso-C17)  (cytosol)
   Genes: UEC_RS12380
   MetaNetX MNXR28717

72. anteisoheptadecanoyl-Phosphatidylglycerophosphate phosphohydrolase, EC 3.1.3.27
   H2O + Phosphatidylglycerophosphate (14-methyl-hexadecanoyl, anteiso-C17) => Phosphatidylglycerol (14-methyl-hexadecanoyl, anteiso-C17) + phosphate  (cytosol)
   MetaNetX MNXR28723

73. anteisoheptadecanoyl-CDPdiacylglycerol-serine O-phosphatidyltransferase, EC 2.7.8.8
   CDP-1,2-dianteisoheptadecanoylglycerol (14-methyl-hexadecanoyl, anteiso-C17) + L-serine => CMP + H+ + Phosphatidylserine (14-methyl-hexadecanoyl, anteiso-C17)  (cytosol)
   MetaNetX MNXR28684

74. anteisoheptadecanoyl-phosphatidylserine decarboxylase, EC 4.1.1.65
   H+ + Phosphatidylserine (14-methyl-hexadecanoyl, anteiso-C17) => CO2 + Phosphatidylethanolamine (14-methyl-hexadecanoyl, anteiso-C17)  (cytosol)
   MetaNetX MNXR28690

75. anteisoheptadecanoyl-phosphatidic acid phosphatase, EC 3.1.3.4
   H2O + 1,2-dianteisoheptadecanoyl-sn-glycerol 3-phosphate (14-methyl-hexadecanoyl, anteiso-C17) => 1,2-Dianteisoheptadecanoyl-sn-glycerol + phosphate  (cytosol)
   MetaNetX MNXR28696

76. anteisoheptadecanoyl-UDP-glucosyltransferase (monoglucosyl)
   1,2-Dianteisoheptadecanoyl-sn-glycerol + UDPglucose <=> H+ + Monoglucosyl-1,2 dianteisoheptadecanoylglycerol + UDP  (cytosol)
   Genes: UEC_RS11075
   MetaNetX MNXR80529

77. anteisoheptadecanoyl-UDP-glucosyltransferase (diglucosyl)
   Monoglucosyl-1,2 dianteisoheptadecanoylglycerol + UDPglucose <=> Diglucosyl-1,2 dianteisoheptadecanoylglycerol + H+ + UDP  (cytosol)
   Genes: UEC_RS11075
   MetaNetX MNXR80520

78. anteisoheptadecanoyl-Diacylglycerol kinase, EC 2.7.1.107
   1,2-Dianteisoheptadecanoyl-sn-glycerol + ATP => ADP + H+ + 1,2-dianteisoheptadecanoyl-sn-glycerol 3-phosphate (14-methyl-hexadecanoyl, anteiso-C17)  (cytosol)
   Genes: UEC_RS14080
   MetaNetX MNXR28711

79. isotetradecanoyl-glycerol-3-phosphate O-acyltransferase, EC 2.3.1.15
   Glycerol 3-phosphate + H+ + fa1coa,Iso-C14:0 CoA Isotetradecanoyl-CoA => 1-isotetradecanoyl-sn-glycerol 3-phosphate (12-methyl-tridecanoyl, iso-C14) + CoA  (cytosol)
   Genes: UEC_RS12105 and UEC_RS12730
   MetaNetX MNXR28664

80. isotetradecanoyl-1-acylglycerol-3-phosphate O-acyltransferase, EC 2.3.1.51
   1-isotetradecanoyl-sn-glycerol 3-phosphate (12-methyl-tridecanoyl, iso-C14) + fa1coa,Iso-C14:0 CoA Isotetradecanoyl-CoA => CoA + H+ + 1,2-diisotetradecanoyl-sn-glycerol 3-phosphate (12-methyl-tridecanoyl, iso-C14)  (cytosol)
   Genes: UEC_RS14840
   MetaNetX MNXR28673

81. isotetradecanoyl-phosphatidate cytidylyltransferase, EC 2.7.7.41
   CTP + H+ + 1,2-diisotetradecanoyl-sn-glycerol 3-phosphate (12-methyl-tridecanoyl, iso-C14) => CDP-1,2-diisotetradecanoylglycerol (12-methyl-tridecanoyl, iso-C14) + Diphosphate  (cytosol)
   Genes: UEC_RS12270
   MetaNetX MNXR80503